One subsystem of Gut microbiome atlas model msp_0299, a genome-scale metabolic model of [Eubacterium] ramulus (metagenomic species pangenome msp_0299): 3 reactions.
The model file names no subsystems; reactions are grouped by the subsystem or pathway that their identifiers have in BiGG, VMH, KEGG or MetaCyc, so a group may be only a fragment of its pathway.

reaction | equation | compartment | EC | gene rule | PMID
4-Nitrophenyl phosphate phosphohydrolase | H2O + 4-Nitrophenyl phosphate => Phosphate + H+ + PNP | cytosol | 3.1.3.1, 3.1.3.2, 3.1.3.41 | - | -
Acylamide aminohydrolase | H2O + Benzamide => NH3 + Benzoate | cytosol | 3.5.1.4 | - | -
3-hydroxy-5-oxohexanoyl-CoA:acetate CoA-transferase | Acetyl-CoA + 3-Hydroxy-5-oxohexanoate <=> Acetate + 3-Hydroxy-5-oxohexanoyl-CoA | cytosol | 2.8.3.8 | - | -

Subsystem: Aminobenzoate degradation